One subsystem of AGORA2 uncultured Clostridium sp ERR1022438, a genome-scale metabolic model of uncultured Clostridium sp ERR1022438, version 2.01: 22 reactions and 26 genes.

1. Cobinamide adenyltransferase, EC 2.5.1.17
   ATP + Cobinamide + proton <=> Adenosyl cobinamide + triphosphate(5-)  (cytosol)
   Genes: uncultured_Clostridium_sp_ERR1022438.RAST.CDS.158 or uncultured_Clostridium_sp_ERR1022438.RAST.CDS.1644 or uncultured_Clostridium_sp_ERR1022438.RAST.CDS.2454

2. adenosylcobinamide amidohydrolase, EC 3.5.1.90
   adenosyl-cobyric acid + 1-Aminopropan-2-ol <=> Adenosyl cobinamide + Water  (cytosol)
   Genes: uncultured_Clostridium_sp_ERR1022438.RAST.CDS.5087

3. Adenosyl cobinamide kinase, EC 2.7.1.156
   Adenosyl cobinamide + ATP => Adenosyl cobinamide phosphate + ADP + proton  (cytosol)
   Genes: uncultured_Clostridium_sp_ERR1022438.RAST.CDS.1270

4. Adenosyl cobinamide phosphate guanyltransferase, EC 2.7.1.156
   Adenosyl cobinamide phosphate + GTP + proton => Adenosine-GDP-cobinamide + Diphosphate  (cytosol)
   Genes: uncultured_Clostridium_sp_ERR1022438.RAST.CDS.1270 or uncultured_Clostridium_sp_ERR1022438.RAST.CDS.453

5. Adenosylcobalamin 5-phosphate synthase, EC 3.1.3.73
   Adenosine-GDP-cobinamide + N1-(alpha-D-ribosyl)-5,6-dimethylbenzimidazole => Adenosylcobalamin + GMP + proton  (cytosol)
   Genes: uncultured_Clostridium_sp_ERR1022438.RAST.CDS.1271 or uncultured_Clostridium_sp_ERR1022438.RAST.CDS.4656

6. cob(I)alamin adenosyltransferase, EC 2.5.1.17
   ATP + Cob(I)alamin + proton <=> Adenosylcobalamin + triphosphate(5-)  (cytosol)
   Genes: uncultured_Clostridium_sp_ERR1022438.RAST.CDS.1644 or uncultured_Clostridium_sp_ERR1022438.RAST.CDS.158 or uncultured_Clostridium_sp_ERR1022438.RAST.CDS.2454

7. Adenosyl cobinamide kinase (GTP), EC 2.7.1.156
   Adenosyl cobinamide + GTP => Adenosyl cobinamide phosphate + GDP + proton  (cytosol)
   Genes: uncultured_Clostridium_sp_ERR1022438.RAST.CDS.1270

8. NADH cobIIalamin oxidoreductase, EC 1.16.1.4
   2 Cob(I)alamin + proton + Nicotinamide adenine dinucleotide <=> 2 Cob(II)alamin + Nicotinamide adenine dinucleotide - reduced  (cytosol)
   Genes: uncultured_Clostridium_sp_ERR1022438.RAST.CDS.2115 or uncultured_Clostridium_sp_ERR1022438.RAST.CDS.3504

9. precorrin-8X methylmutase, EC 5.4.1.2
   cobalt-precorrin 8 <=> Cobyrinate  (cytosol)
   Genes: uncultured_Clostridium_sp_ERR1022438.RAST.CDS.4648

10. cob(I)yrinic acid a,c-diamide adenosyltransferase, EC 2.5.1.17
   ATP + Cob(I)yrinate a,c diamide + proton => Adenosyl cobyrinate diamide + triphosphate(5-)  (cytosol)
   Genes: uncultured_Clostridium_sp_ERR1022438.RAST.CDS.2454 or uncultured_Clostridium_sp_ERR1022438.RAST.CDS.1644 or uncultured_Clostridium_sp_ERR1022438.RAST.CDS.158

11. adenosylcobyric acid synthase (glutamine-hydrolysing), EC 6.3.5.10
   Adenosyl cobyrinate diamide + 4 ATP + 4 L-glutamine + 4 Water => adenosyl-cobyric acid + 4 ADP + 4 L-glutamate + 4 proton + 4 hydrogenphosphate  (cytosol)
   Genes: uncultured_Clostridium_sp_ERR1022438.RAST.CDS.4649

12. adenosylcobinamide-phosphate synthase, EC 6.3.1.10
   adenosyl-cobyric acid + 1-Aminopropan-2-ol + ATP => Adenosyl cobinamide + ADP + proton + hydrogenphosphate  (cytosol)
   Genes: uncultured_Clostridium_sp_ERR1022438.RAST.CDS.4653 or uncultured_Clostridium_sp_ERR1022438.RAST.CDS.1273

13. adenosylcobinamide-phosphate synthase, EC 6.3.1.10
   adenosyl-cobyric acid + D-1-Aminopropan-2-ol O-phosphate + ATP => Adenosyl cobinamide phosphate + ADP + proton + hydrogenphosphate  (cytosol)
   Genes: uncultured_Clostridium_sp_ERR1022438.RAST.CDS.1273 or uncultured_Clostridium_sp_ERR1022438.RAST.CDS.4653

14. alpha-ribazole 5-phosphate phosphatase, EC 3.1.3.-
   N1-(5-Phospho-alpha-D-ribosyl)-5,6-dimethylbenzimidazole + Water => hydrogenphosphate + N1-(alpha-D-ribosyl)-5,6-dimethylbenzimidazole  (cytosol)
   Genes: uncultured_Clostridium_sp_ERR1022438.RAST.CDS.1272 or uncultured_Clostridium_sp_ERR1022438.RAST.CDS.790 or uncultured_Clostridium_sp_ERR1022438.RAST.CDS.4655

15. sirohydrochlorin cobaltochelatase, irreversible, EC 4.99.1.3
   Co2+ + sirohydrochlorin => cobalt-precorrin 2 + proton  (cytosol)
   Genes: uncultured_Clostridium_sp_ERR1022438.RAST.CDS.836

16. precorrin-2 C20-methyltransferase, EC 2.1.1.130
   S-Adenosyl-L-methionine + cobalt-precorrin 2 => S-Adenosyl-L-homocysteine + cobalt-precorrin 3 + proton  (cytosol)
   Genes: uncultured_Clostridium_sp_ERR1022438.RAST.CDS.4682

17. precorrin-3B C17-methyltransferase, EC 2.1.1.131
   S-Adenosyl-L-methionine + cobalt-precorrin 3 => S-Adenosyl-L-homocysteine + cobalt-precorrin 4  (cytosol)
   Genes: uncultured_Clostridium_sp_ERR1022438.RAST.CDS.4678

18. precorrin-4 C11-methyltransferase, EC 2.1.1.133
   S-Adenosyl-L-methionine + cobalt-precorrin 4 => S-Adenosyl-L-homocysteine + cobalt-precorrin 5 + proton  (cytosol)
   Genes: uncultured_Clostridium_sp_ERR1022438.RAST.CDS.4679

19. Precorrin-5 C1-methyltransferase, step 1
   cobalt-precorrin 5 + Water => Acetaldehyde + Cobalt-precorrin-5b + proton  (cytosol)
   Genes: uncultured_Clostridium_sp_ERR1022438.RAST.CDS.452

20. Precorrin-5 C1-methyltransferase, step 2
   S-Adenosyl-L-methionine + Cobalt-precorrin-5b => S-Adenosyl-L-homocysteine + cobalt-precorrin 6  (cytosol)
   Genes: uncultured_Clostridium_sp_ERR1022438.RAST.CDS.4680

21. precorrin-6A reductase, EC 1.3.1.54
   cobalt-precorrin 6 + proton + Nicotinamide adenine dinucleotide phosphate - reduced => cobalt-dihydro-precorrin 6 + Nicotinamide adenine dinucleotide phosphate  (cytosol)
   Genes: uncultured_Clostridium_sp_ERR1022438.RAST.CDS.4677

22. threonine-phosphate decarboxylase, EC 4.1.1.81
   proton + L-Threonine O-3-phosphate => D-1-Aminopropan-2-ol O-phosphate + Carbon dioxide  (cytosol)
   Genes: uncultured_Clostridium_sp_ERR1022438.RAST.CDS.1274 or uncultured_Clostridium_sp_ERR1022438.RAST.CDS.454

Subsystem: Vitamin B12 metabolism